Path2Models BMID000000141355: beta-Alanine metabolism
Organism: Helicobacter mustelae (strain ATCC 43772 / LMG 18044 / NCTC 12198 / 12198)
2 reactions and 4 genes.
The model assigns no subsystems; reactions are grouped by the KEGG pathway of their KEGG reaction, so a group may be only a fragment of its pathway. Arrows are two-way because the pipeline did not curate directions.

1. (R)-Pantoate:beta-alanine ligase (AMP-forming) (MNXR4088_i), EC 6.3.2.1
   H(+) + diphosphate(3-) + AMP + (R)-pantothenate <-> beta-alanine zwitterion + ATP + (R)-pantoate  (intracellular)
   Genes: HMU01580 or MetaCyc_GJBK_168_MONOMER

2. L-aspartate 1-carboxy-lyase (beta-alanine-forming) (MNXR855_i), EC 4.1.1.11, 4.1.1.15
   H(+) + L-aspartate(1-) <-> CO(2) + beta-alanine zwitterion  (intracellular)
   Genes: HMU09860 or MetaCyc_GJBK_1013_MONOMER

Genes: HMU01580, MetaCyc_GJBK_168_MONOMER, HMU09860, MetaCyc_GJBK_1013_MONOMER